One subsystem of Generated by homology with MetaCyc database (JunGeng/Microbiota-D3), a genome-scale metabolic model of Anaerobutyricum hallii DSM 3353: 3 reactions and 4 genes.

1. homoserine O-succinyltransferase, EC 2.3.1.46
   L-homoserine + succinyl-CoA → CoA + O-succinyl-L-homoserine  (system)
   Genes: metA
   Rhea 22009; KEGG R01777

2. cob(I)alamin-dependent methionine synthase, EC 2.1.1.13
   5-METHYL-THF-GLU-N + L-homocysteine → L-methionine + H4PteGlun  (system)
   Genes: KDJ91_RS08530
   Rhea 11173; KEGG R00946

3. 2-iminopropanoate deaminase, EC 3.5.99.10
   2-iminopropanoate + H2O → ammonium + pyruvate  (system)
   Genes: KDJ91_RS07420 or KDJ91_RS14060
   Rhea 18614

Genes: metA, KDJ91_RS08530, KDJ91_RS07420, KDJ91_RS14060

Subsystem: L-methionine biosynthesis I